beta-Alanine metabolism in Pelobacter carbinolicus (strain DSM 2380 / Gra Bd 1)
Subsystem of Path2Models BMID000000141764, a genome-scale metabolic model of Pelobacter carbinolicus (strain DSM 2380 / Gra Bd 1). It holds 6 reactions and 4 genes.
The model assigns no subsystems; reactions are grouped by the KEGG pathway of their KEGG reaction, so a group may be only a fragment of its pathway. Arrows are two-way because the pipeline did not curate directions.

reaction | equation | compartment | EC | gene rule | PMID
4-aminobutanal:NAD+ 1-oxidoreductase | H2O + 4-ammoniobutanal + NAD(+) ⇌ 2 H(+) + NADH(2-) + 4-aminobutanoate | intracellular | 1.2.1.-, 1.2.1.19, 1.2.1.3 | Pcar_1496 | -
3-Oxopropanoate:NAD+ oxidoreductase (decarboxylating, CoA-acetylating) | CoA + 3-oxopropanoate + NAD(+) ⇌ NADH(2-) + CO(2) + acetyl-CoA(4-) | intracellular | 1.2.1.-, 1.2.1.18, 1.2.1.27 | Pcar_2505 | -
3-Oxopropanoate:NADP+ oxidoreductase (decarboxylating, CoA-acetylating) | CO(2) + acetyl-CoA(4-) + NADPH ⇌ CoA + 3-oxopropanoate + NADP(+) | intracellular | 1.2.1.-, 1.2.1.18 | Pcar_2505 | -
L-aspartate 1-carboxy-lyase (beta-alanine-forming) | H(+) + L-aspartate(1-) ⇌ CO(2) + beta-alanine zwitterion | intracellular | 4.1.1.11, 4.1.1.15 | Pcar_1828 | -
(R)-Pantoate:beta-alanine ligase (AMP-forming) | H(+) + diphosphate(3-) + AMP + (R)-pantothenate ⇌ beta-alanine zwitterion + ATP + (R)-pantoate | intracellular | 6.3.2.1 | Pcar_1829 | -
3-aminopropanal:NAD+ oxidoreductase | H2O + 3-ammoniopropanal + NAD(+) ⇌ 2 H(+) + NADH(2-) + beta-alanine zwitterion | intracellular | 1.2.1.-, 1.2.1.19, 1.2.1.3, 1.2.1.5, 1.2.1.8 | Pcar_1496 | -